AGORA2 Shigella flexneri 1485 80: Transport, periplasmatic (part 3 of 5)
Organism: Shigella flexneri 1485 80
1045 reactions.

- Dihydroxyvoriconazole [extracellular space] ⇌ Dihydroxyvoriconazole [periplasm]. Dihydroxyvoriconazole diffusion extracellular to periplasm, no gene assigned.
- 2-deoxy-D-ribose [extracellular space] ⇌ 2-deoxy-D-ribose [periplasm]. 2-deoxy-D-ribose diffusion extracellular to periplasm, no gene assigned.
- ATP [cytosol] + 2-deoxy-D-ribose [periplasm] + H2O [cytosol] → ADP [cytosol] + 2-deoxy-D-ribose [cytosol] + H+ [cytosol] + phosphate [cytosol]. Deoxyribose transport via ABC system, periplasmatic, no gene assigned.
- Deoxyuridine [extracellular space] ⇌ Deoxyuridine [periplasm]. Deoxyuridine diffusion extracellular to periplasm, no gene assigned.
- Deoxyuridine [periplasm] + H+ [periplasm] → Deoxyuridine [cytosol] + H+ [cytosol]. deoxyuridine transport in via proton symport, periplasmatic, no gene assigned.
- Dextrorphan O-Glucuronide [extracellular space] ⇌ Dextrorphan O-Glucuronide [periplasm]. Dextrorphan O-Glucuronide diffusion extracellular to periplasm, no gene assigned.
- Dextrorphan O-Glucuronide [periplasm] + H+ [periplasm] → Dextrorphan O-Glucuronide [cytosol] + H+ [cytosol]. Glucuronate transport in via proton symport Dextrorphan O-Glucuronide, periplasmatic, no gene assigned.
- Dextrorphan [cytosol] → Dextrorphan [periplasm]. beta-glucuronidase reaction product export Dextrorphan, periplasmatic, no gene assigned.
- Dextrorphan [extracellular space] ⇌ Dextrorphan [periplasm]. Dextrorphan diffusion extracellular to periplasm, no gene assigned.
- Efavirenz Glucuronide [extracellular space] ⇌ Efavirenz Glucuronide [periplasm]. Efavirenz Glucuronide diffusion extracellular to periplasm, no gene assigned.
- Efavirenz Glucuronide [periplasm] + H+ [periplasm] → Efavirenz Glucuronide [cytosol] + H+ [cytosol]. Glucuronate transport in via proton symport Efavirenz Glucuronide, periplasmatic, no gene assigned.
- Efavirenz [cytosol] → Efavirenz [periplasm]. beta-glucuronidase reaction product export Efavirenz, periplasmatic, no gene assigned.
- Efavirenz [extracellular space] ⇌ Efavirenz [periplasm]. Efavirenz diffusion extracellular to periplasm, no gene assigned.
- Eltrombopag Glucuronide (M2) [extracellular space] ⇌ Eltrombopag Glucuronide (M2) [periplasm]. Eltrombopag Glucuronide (M2) diffusion extracellular to periplasm, no gene assigned.
- Eltrombopag Glucuronide (M2) [periplasm] + H+ [periplasm] → Eltrombopag Glucuronide (M2) [cytosol] + H+ [cytosol]. Glucuronate transport in via proton symport Eltrombopag Glucuronide (M2), periplasmatic, no gene assigned.
- Eltrombopag M3 (Glucuronide Conjugate) [extracellular space] ⇌ Eltrombopag M3 (Glucuronide Conjugate) [periplasm]. Eltrombopag M3 (Glucuronide Conjugate) diffusion extracellular to periplasm, no gene assigned.
- Eltrombopag M3 (Glucuronide Conjugate) [periplasm] + H+ [periplasm] → Eltrombopag M3 (Glucuronide Conjugate) [cytosol] + H+ [cytosol]. Glucuronate transport in via proton symport Eltrombopag M3 (Glucuronide Conjugate), periplasmatic, no gene assigned.
- Eltrombopag M4 (Glucuronide Conjugate) [extracellular space] ⇌ Eltrombopag M4 (Glucuronide Conjugate) [periplasm]. Eltrombopag M4 (Glucuronide Conjugate) diffusion extracellular to periplasm, no gene assigned.
- Eltrombopag M4 (Glucuronide Conjugate) [periplasm] + H+ [periplasm] → Eltrombopag M4 (Glucuronide Conjugate) [cytosol] + H+ [cytosol]. Glucuronate transport in via proton symport Eltrombopag M4 (Glucuronide Conjugate), periplasmatic, no gene assigned.
- Eltrombopag [cytosol] → Eltrombopag [periplasm]. beta-glucuronidase reaction product export Eltrombopag, periplasmatic, no gene assigned.
- Eltrombopag [extracellular space] ⇌ Eltrombopag [periplasm]. Eltrombopag diffusion extracellular to periplasm, no gene assigned.
- 17beta-estradiol 3-glucosiduronic acid [extracellular space] ⇌ 17beta-estradiol 3-glucosiduronic acid [periplasm]. 17beta-estradiol 3-glucosiduronic acid diffusion extracellular to periplasm, no gene assigned.
- 17beta-estradiol 3-glucosiduronic acid [periplasm] + H+ [periplasm] → 17beta-estradiol 3-glucosiduronic acid [cytosol] + H+ [cytosol]. Glucuronate transport in via proton symport estradiol-17-glucuronide, periplasmatic, no gene assigned.
- Estradiol c [cytosol] → Estradiol c [periplasm]. beta-glucuronidase reaction product export estradiol, periplasmatic, no gene assigned.
- Estradiol c [extracellular space] ⇌ Estradiol c [periplasm]. estradiol diffusion extracellular to periplasm, no gene assigned.
- 16-Glucuronide-estriol [extracellular space] ⇌ 16-Glucuronide-estriol [periplasm]. 16-Glucuronide-estriol diffusion extracellular to periplasm, no gene assigned.
- 16-Glucuronide-estriol [periplasm] + H+ [periplasm] → 16-Glucuronide-estriol [cytosol] + H+ [cytosol]. Glucuronate transport in via proton symport estriol-16-glucuronide, periplasmatic, no gene assigned.
- Estriol c [cytosol] → Estriol c [periplasm]. beta-glucuronidase reaction product export estriol, periplasmatic, no gene assigned.
- Estriol c [extracellular space] ⇌ Estriol c [periplasm]. estriol diffusion extracellular to periplasm, no gene assigned.
- estrone 3-glucosiduronic acid [extracellular space] ⇌ estrone 3-glucosiduronic acid [periplasm]. estrone 3-glucosiduronic acid diffusion extracellular to periplasm, no gene assigned.
- estrone 3-glucosiduronic acid [periplasm] + H+ [periplasm] → estrone 3-glucosiduronic acid [cytosol] + H+ [cytosol]. Glucuronate transport in via proton symport Estrone-3-glucuronide, periplasmatic, no gene assigned.
- Estrone cytosol [extracellular space] ⇌ Estrone cytosol [periplasm]. estrone diffusion extracellular to periplasm, no gene assigned.
- Estrone cytosol [cytosol] → Estrone cytosol [periplasm]. beta-glucuronidase reaction product export estrone, periplasmatic, no gene assigned.
- ethanesulfonate [extracellular space] ⇌ ethanesulfonate [periplasm]. ethanesulfonate diffusion extracellular to periplasm, no gene assigned.
- ATP [cytosol] + ethanesulfonate [periplasm] + H2O [cytosol] → ADP [cytosol] + ethanesulfonate [cytosol] + H+ [cytosol] + phosphate [cytosol]. ethanesulfonate transport via ABC system, periplasmatic, no gene assigned.
- Ethanol [extracellular space] ⇌ Ethanol [periplasm]. ethanol diffusion extracellular to periplasm, no gene assigned.
- Ethanol [periplasm] + H+ [periplasm] ⇌ Ethanol [cytosol] + H+ [cytosol]. ethanol reversible transport via proton symport, periplasmatic, no gene assigned.
- Ezetimibe Glucuronide [extracellular space] ⇌ Ezetimibe Glucuronide [periplasm]. Ezetimibe Glucuronide diffusion extracellular to periplasm, no gene assigned.
- Ezetimibe Glucuronide [periplasm] + H+ [periplasm] → Ezetimibe Glucuronide [cytosol] + H+ [cytosol]. Glucuronate transport in via proton symport Ezetimibe Glucuronide, periplasmatic, no gene assigned.
- Ezetimibe [cytosol] → Ezetimibe [periplasm]. beta-glucuronidase reaction product export Ezetimibe, periplasmatic, no gene assigned.
- Ezetimibe [extracellular space] ⇌ Ezetimibe [periplasm]. Ezetimibe diffusion extracellular to periplasm, no gene assigned.
- Fe2+ [extracellular space] ⇌ Fe2+ [periplasm]. Fe2+ diffusion extracellular to periplasm, no gene assigned.
- ATP [cytosol] + Fe2+ [periplasm] + H2O [cytosol] → ADP [cytosol] + Fe2+ [cytosol] + H+ [cytosol] + phosphate [cytosol]. iron (II) transport via ABC system, periplasmatic, no gene assigned.
- Fe3+ [extracellular space] ⇌ Fe3+ [periplasm]. Fe3+ diffusion extracellular to periplasm, no gene assigned.
- ATP [cytosol] + Fe3+ [periplasm] + H2O [cytosol] → ADP [cytosol] + Fe3+ [cytosol] + H+ [cytosol] + phosphate [cytosol]. iron (III) transport via ABC system, periplasmatic (EC 3.6.3.30), no gene assigned.
- Fe3+ [periplasm] → Fe3+ [cytosol]. iron III transport, periplasmatic, no gene assigned.
- Ferrichrome [extracellular space] ⇌ Ferrichrome [periplasm]. Ferrichrome diffusion extracellular to periplasm, no gene assigned.
- ATP [cytosol] + Ferrichrome [periplasm] + H2O [cytosol] → ADP [cytosol] + Ferrichrome [cytosol] + H+ [cytosol] + phosphate [cytosol]. Ferrichrome transport via ABC module, periplasmatic (EC 3.6.3.34), no gene assigned.
- Formate [extracellular space] ⇌ Formate [periplasm]. Formate diffusion extracellular to periplasm, no gene assigned.
- Formate [periplasm] + H+ [periplasm] ⇌ Formate [cytosol] + H+ [cytosol]. formate transport in via proton symport, periplasmatic, no gene assigned.
- D-Fructose [extracellular space] ⇌ D-Fructose [periplasm]. D-Fructose diffusion extracellular to periplasm, no gene assigned.
- D-Fructose [periplasm] + Phosphoenolpyruvate [cytosol] → D-Fructose 1-phosphate [cytosol] + Pyruvate [cytosol]. D-fructose transport via PEP:Pyr PTS, periplasmatic, no gene assigned.
- L-Fucose 1-phosphate [extracellular space] ⇌ L-Fucose 1-phosphate [periplasm]. L-Fucose 1-phosphate diffusion extracellular to periplasm, no gene assigned.
- L-Fucose 1-phosphate [periplasm] + 2 phosphate [cytosol] ⇌ L-Fucose 1-phosphate [cytosol] + 2 phosphate [periplasm]. Fucose 1-phosphate transport via phosphate antiport, periplasmatic, no gene assigned.
- Fumarate [extracellular space] ⇌ Fumarate [periplasm]. Fumarate diffusion extracellular to periplasm, no gene assigned.
- Fumarate [periplasm] + 2 H+ [periplasm] → Fumarate [cytosol] + 2 H+ [cytosol]. Fumarate transport via proton symport (2 H), periplasmatic, no gene assigned.
- Fumarate [cytosol] ⇌ Fumarate [periplasm]. Fumarate transport via diffusion, periplasmatic, no gene assigned.
- fluvstatin-glucuronide [extracellular space] ⇌ fluvstatin-glucuronide [periplasm]. fluvstatin-glucuronide diffusion extracellular to periplasm, no gene assigned.
- fluvstatin-glucuronide [periplasm] + H+ [periplasm] → fluvstatin-glucuronide [cytosol] + H+ [cytosol]. Glucuronate transport in via proton symport fluvstatin-glucuronide, periplasmatic, no gene assigned.
- des-isopropyl-dihydro-fluvastatin-tetranor-glucuronide [extracellular space] ⇌ des-isopropyl-dihydro-fluvastatin-tetranor-glucuronide [periplasm]. des-isopropyl-dihydro-fluvastatin-tetranor-glucuronide diffusion extracellular to periplasm, no gene assigned.
- des-isopropyl-dihydro-fluvastatin-tetranor-glucuronide [periplasm] + H+ [periplasm] → des-isopropyl-dihydro-fluvastatin-tetranor-glucuronide [cytosol] + H+ [cytosol]. Glucuronate transport in via proton symport des-isopropyl-dihydro-fluvastatin-tetranor-glucuronide, periplasmatic, no gene assigned.
- des-isopropyl-dihydro-fluvastatin-tetranor [cytosol] → des-isopropyl-dihydro-fluvastatin-tetranor [periplasm]. beta-glucuronidase reaction product export des-isopropyl-dihydro-fluvastatin-tetranor, periplasmatic, no gene assigned.
- des-isopropyl-dihydro-fluvastatin-tetranor [extracellular space] ⇌ des-isopropyl-dihydro-fluvastatin-tetranor [periplasm]. des-isopropyl-dihydro-fluvastatin-tetranor diffusion extracellular to periplasm, no gene assigned.
- fluvastatin [cytosol] → fluvastatin [periplasm]. beta-glucuronidase reaction product export fluvastatin, periplasmatic, no gene assigned.
- fluvastatin [extracellular space] ⇌ fluvastatin [periplasm]. fluvastatin diffusion extracellular to periplasm, no gene assigned.
- D-Glucose 6-phosphate [extracellular space] ⇌ D-Glucose 6-phosphate [periplasm]. D-Glucose 6-phosphate diffusion extracellular to periplasm, no gene assigned.
- D-Glucose 6-phosphate [periplasm] + 2 phosphate [cytosol] → D-Glucose 6-phosphate [cytosol] + 2 phosphate [periplasm]. Glucose-6-phosphate transport via phosphate antiport, periplasmatic, no gene assigned.
- D-Galactarate [extracellular space] ⇌ D-Galactarate [periplasm]. D-Galactarate diffusion extracellular to periplasm, no gene assigned.
- D-Galactarate [periplasm] + H+ [periplasm] ⇌ D-Galactarate [cytosol] + H+ [cytosol]. galactarate transport in via proton symport, periplasmatic, no gene assigned.
- galactitol [extracellular space] ⇌ galactitol [periplasm]. galactitol diffusion extracellular to periplasm, no gene assigned.
- galactitol [periplasm] + Phosphoenolpyruvate [cytosol] → Galactitol 1-phosphate [cytosol] + Pyruvate [cytosol]. Galactitol transport via PEP:Pyr PTS, periplasmatic, no gene assigned.
- D-Galacturonate [cytosol] + H+ [cytosol] ⇌ D-Galacturonate [periplasm] + H+ [periplasm]. galacturonate transport in via proton symport, periplasmatic, no gene assigned.
- D-Galacturonate [extracellular space] ⇌ D-Galacturonate [periplasm]. D-Galacturonate diffusion extracellular to periplasm, no gene assigned.
- D-Galactose [extracellular space] ⇌ D-Galactose [periplasm]. D-Galactose diffusion extracellular to periplasm, no gene assigned.
- ATP [cytosol] + D-Galactose [periplasm] + H2O [cytosol] → ADP [cytosol] + D-Galactose [cytosol] + H+ [cytosol] + phosphate [cytosol]. D-galactose transport via ABC system, periplasmatic (EC 3.6.3.17), no gene assigned.
- D-Galactose [periplasm] ⇌ D-Galactose [cytosol]. Galactose Transport (Uniport), periplasmatic, no gene assigned.
- D-Galactose [periplasm] + 2 H+ [periplasm] → D-Galactose [cytosol] + 2 H+ [cytosol]. D-Galactose Transport via Proton Symport, periplasmatic, no gene assigned.
- D-Glucosamine [extracellular space] ⇌ D-Glucosamine [periplasm]. D-Glucosamine diffusion extracellular to periplasm, no gene assigned.
- D-Glucosamine [periplasm] + Phosphoenolpyruvate [cytosol] → D-Glucosamine 6-phosphate [cytosol] + Pyruvate [cytosol]. D-glucosamine transport via PEP:Pyr PTS, periplasmatic, no gene assigned.
- glycolaldehyde [extracellular space] ⇌ glycolaldehyde [periplasm]. glycolaldehyde diffusion extracellular to periplasm, no gene assigned.
- glycolaldehyde [periplasm] ⇌ glycolaldehyde [cytosol]. Glycoaldehydye reversible transport, periplasmatic, no gene assigned.
- glucuronide-conjugate of 3-methoxy-acetaminophen [extracellular space] ⇌ glucuronide-conjugate of 3-methoxy-acetaminophen [periplasm]. glucuronide-conjugate of 3-methoxy-acetaminophen diffusion extracellular to periplasm, no gene assigned.
- glucuronide-conjugate of 3-methoxy-acetaminophen [periplasm] + H+ [periplasm] → glucuronide-conjugate of 3-methoxy-acetaminophen [cytosol] + H+ [cytosol]. Glucuronate transport in via proton symport glucuronide-conjugate of 3-methoxy-acetaminophen, periplasmatic, no gene assigned.
- D-gluconate [extracellular space] ⇌ D-gluconate [periplasm]. D-gluconate diffusion extracellular to periplasm, no gene assigned.
- D-gluconate [periplasm] + H+ [periplasm] ⇌ D-gluconate [cytosol] + H+ [cytosol]. D-gluconate transport via proton symport, reversible, periplasmatic, no gene assigned.
- D-glucarate(2-) [extracellular space] ⇌ D-glucarate(2-) [periplasm]. D-glucarate(2-) diffusion extracellular to periplasm, no gene assigned.
- D-glucarate(2-) [periplasm] + H+ [periplasm] ⇌ D-glucarate(2-) [cytosol] + H+ [cytosol]. glucarate transport in via proton symport, periplasmatic, no gene assigned.
- D-glucuronate [extracellular space] ⇌ D-glucuronate [periplasm]. D-glucuronate diffusion extracellular to periplasm, no gene assigned.
- D-glucuronate [periplasm] + H+ [periplasm] ⇌ D-glucuronate [cytosol] + H+ [cytosol]. glucuronate transport in via proton symport, periplasmatic, no gene assigned.
- D-glucose [extracellular space] ⇌ D-glucose [periplasm]. D-glucose diffusion extracellular to periplasm, no gene assigned.
- D-glucose [periplasm] + Phosphoenolpyruvate [cytosol] → D-Glucose 6-phosphate [cytosol] + Pyruvate [cytosol]. D-glucose transport via PEP:Pyr PTS, periplasmatic, no gene assigned.
- L-glutamine [extracellular space] ⇌ L-glutamine [periplasm]. L-glutamine diffusion extracellular to periplasm, no gene assigned.
- ATP [cytosol] + L-glutamine [periplasm] + H2O [cytosol] → ADP [cytosol] + L-glutamine [cytosol] + H+ [cytosol] + phosphate [cytosol]. L-glutamine transport via ABC system, periplasmatic (EC 3.6.3.21), no gene assigned.
- Galantamine Glucuronide [extracellular space] ⇌ Galantamine Glucuronide [periplasm]. Galantamine Glucuronide diffusion extracellular to periplasm, no gene assigned.
- Galantamine Glucuronide [periplasm] + H+ [periplasm] → Galantamine Glucuronide [cytosol] + H+ [cytosol]. Glucuronate transport in via proton symport Galantamine Glucuronide, periplasmatic, no gene assigned.
- Galantamine [cytosol] → Galantamine [periplasm]. beta-glucuronidase reaction product export Galantamine, periplasmatic, no gene assigned.
- Galantamine [extracellular space] ⇌ Galantamine [periplasm]. Galantamine diffusion extracellular to periplasm, no gene assigned.
- L-glutamate [extracellular space] ⇌ L-glutamate [periplasm]. L-glutamate diffusion extracellular to periplasm, no gene assigned.
- ATP [cytosol] + L-glutamate [periplasm] + H2O [cytosol] → ADP [cytosol] + L-glutamate [cytosol] + H+ [cytosol] + phosphate [cytosol]. L-glutamate transport via ABC system, periplasmatic (EC 3.6.3.21), no gene assigned.
- L-glutamate [periplasm] + H+ [periplasm] → L-glutamate [cytosol] + H+ [cytosol]. L-glutamate transport in via proton symport, periplasmatic, no gene assigned.
- L-glutamate [periplasm] + Sodium [periplasm] → L-glutamate [cytosol] + Sodium [cytosol]. Major Facilitator (Mfs) Tcdb:2.A.18.6.3, periplasmatic, no gene assigned.
- Glycyl-L-asparagine [extracellular space] ⇌ Glycyl-L-asparagine [periplasm]. Glycyl-L-asparagine diffusion extracellular to periplasm, no gene assigned.
- ATP [cytosol] + Glycyl-L-asparagine [periplasm] + H2O [cytosol] → ADP [cytosol] + Glycyl-L-asparagine [cytosol] + H+ [cytosol] + phosphate [cytosol]. Glycyl-L-asparagine transport via ABC system, periplasmatic, no gene assigned.
- Glycyl-L-aspartate [extracellular space] ⇌ Glycyl-L-aspartate [periplasm]. Glycyl-L-aspartate diffusion extracellular to periplasm, no gene assigned.
- ATP [cytosol] + Glycyl-L-aspartate [periplasm] + H2O [cytosol] → ADP [cytosol] + Glycyl-L-aspartate [cytosol] + H+ [cytosol] + phosphate [cytosol]. Glycyl-L-aspartate transport via ABC system, periplasmatic, no gene assigned.
- glycine betaine [extracellular space] ⇌ glycine betaine [periplasm]. glycine betaine diffusion extracellular to periplasm, no gene assigned.
- ATP [cytosol] + glycine betaine [periplasm] + H2O [cytosol] → ADP [cytosol] + glycine betaine [cytosol] + H+ [cytosol] + phosphate [cytosol]. Glycine betaine transport via ABC system, periplasmatic, no gene assigned.
- glycine betaine [periplasm] + H+ [periplasm] ⇌ glycine betaine [cytosol] + H+ [cytosol]. Glycine betaine transport via proton symport, reversible, periplasmatic, no gene assigned.
- Glycerol 3-phosphate [extracellular space] ⇌ Glycerol 3-phosphate [periplasm]. Glycerol 3-phosphate diffusion extracellular to periplasm, no gene assigned.
- Glycerol 3-phosphate [periplasm] + H+ [periplasm] → Glycerol 3-phosphate [cytosol] + H+ [cytosol]. glycerol-3-phosphate transport in via proton symport irreversible, periplasmatic, no gene assigned.
- Gly-Cys [extracellular space] ⇌ Gly-Cys [periplasm]. Gly-Cys diffusion extracellular to periplasm, no gene assigned.
- ATP [cytosol] + Gly-Cys [periplasm] + H2O [cytosol] → ADP [cytosol] + Gly-Cys [cytosol] + H+ [cytosol] + phosphate [cytosol]. Gly-Cys ABC transporter, periplasmatic, no gene assigned.
- Glycerol [extracellular space] ⇌ Glycerol [periplasm]. Glycerol diffusion extracellular to periplasm, no gene assigned.
- Glycerol [cytosol] ⇌ Glycerol [periplasm]. Glycerol Transport via Channel, periplasmatic, no gene assigned.
- Glycyl-L-glutamine [extracellular space] ⇌ Glycyl-L-glutamine [periplasm]. Glycyl-L-glutamine diffusion extracellular to periplasm, no gene assigned.
- ATP [cytosol] + Glycyl-L-glutamine [periplasm] + H2O [cytosol] → ADP [cytosol] + Glycyl-L-glutamine [cytosol] + H+ [cytosol] + phosphate [cytosol]. Glycyl-L-glutamine transport via ABC system, periplasmatic, no gene assigned.
- Glycyl-L-glutamate [extracellular space] ⇌ Glycyl-L-glutamate [periplasm]. Glycyl-L-glutamate diffusion extracellular to periplasm, no gene assigned.
- ATP [cytosol] + Glycyl-L-glutamate [periplasm] + H2O [cytosol] → ADP [cytosol] + Glycyl-L-glutamate [cytosol] + H+ [cytosol] + phosphate [cytosol]. Glycyl-L-glutamate transport via ABC system, periplasmatic, no gene assigned.
- Glycylleucine [extracellular space] ⇌ Glycylleucine [periplasm]. Glycylleucine diffusion extracellular to periplasm, no gene assigned.
- Glycylleucine [periplasm] + H+ [periplasm] → Glycylleucine [cytosol] + H+ [cytosol]. Transport of Glycylleucine by the Apical Pept1 Amino Acid Transporters, periplasmatic, no gene assigned.
- Glycyl-L-methionine [extracellular space] ⇌ Glycyl-L-methionine [periplasm]. Glycyl-L-methionine diffusion extracellular to periplasm, no gene assigned.
- ATP [cytosol] + Glycyl-L-methionine [periplasm] + H2O [cytosol] → ADP [cytosol] + Glycyl-L-methionine [cytosol] + H+ [cytosol] + phosphate [cytosol]. Glycyl-L-methionine transport via ABC system, periplasmatic, no gene assigned.
- Glycylphenylalanine [extracellular space] ⇌ Glycylphenylalanine [periplasm]. Glycylphenylalanine diffusion extracellular to periplasm, no gene assigned.
- ATP [cytosol] + Glycylphenylalanine [periplasm] + H2O [cytosol] → ADP [cytosol] + Glycylphenylalanine [cytosol] + H+ [cytosol] + phosphate [cytosol]. Glycyl-L-phenylalanine transport via ABC system, periplasmatic, no gene assigned.
- Glycylproline [extracellular space] ⇌ Glycylproline [periplasm]. Glycylproline diffusion extracellular to periplasm, no gene assigned.
- ATP [cytosol] + Glycylproline [periplasm] + H2O [cytosol] → ADP [cytosol] + Glycylproline [cytosol] + H+ [cytosol] + phosphate [cytosol]. Glycyl-L-proline transport via ABC system, periplasmatic, no gene assigned.
- Glycyl-L-tyrosine [extracellular space] ⇌ Glycyl-L-tyrosine [periplasm]. Glycyl-L-tyrosine diffusion extracellular to periplasm, no gene assigned.
- ATP [cytosol] + Glycyl-L-tyrosine [periplasm] + H2O [cytosol] → ADP [cytosol] + Glycyl-L-tyrosine [cytosol] + H+ [cytosol] + phosphate [cytosol]. Glycyl-L-tyrosine transport via ABC system, periplasmatic, no gene assigned.
- Glycine [extracellular space] ⇌ Glycine [periplasm]. Glycine diffusion extracellular to periplasm, no gene assigned.
- Glycine [periplasm] + H+ [periplasm] ⇌ Glycine [cytosol] + H+ [cytosol]. Glycine Reversible Transport via Proton Symport, periplasmatic, no gene assigned.
- Gemfibrozil 1-O-Beta-Glucuronide [extracellular space] ⇌ Gemfibrozil 1-O-Beta-Glucuronide [periplasm]. Gemfibrozil 1-O-Beta-Glucuronide diffusion extracellular to periplasm, no gene assigned.
- Gemfibrozil 1-O-Beta-Glucuronide [periplasm] + H+ [periplasm] → Gemfibrozil 1-O-Beta-Glucuronide [cytosol] + H+ [cytosol]. Glucuronate transport in via proton symport Gemfibrozil 1-O-Beta-Glucuronide, periplasmatic, no gene assigned.
- M3 Glucuronide [extracellular space] ⇌ M3 Glucuronide [periplasm]. M3 Glucuronide diffusion extracellular to periplasm, no gene assigned.
- M3 Glucuronide [periplasm] + H+ [periplasm] → M3 Glucuronide [cytosol] + H+ [cytosol]. Glucuronate transport in via proton symport M3 Glucuronide, periplasmatic, no gene assigned.
- Gemfibrozil M3 (Benzoic Acid Metabolite) [cytosol] → Gemfibrozil M3 (Benzoic Acid Metabolite) [periplasm]. beta-glucuronidase reaction product export Gemfibrozil M3 (Benzoic Acid Metabolite), periplasmatic, no gene assigned.
- Gemfibrozil M3 (Benzoic Acid Metabolite) [extracellular space] ⇌ Gemfibrozil M3 (Benzoic Acid Metabolite) [periplasm]. Gemfibrozil M3 (Benzoic Acid Metabolite) diffusion extracellular to periplasm, no gene assigned.
- M2 Glucuronide [extracellular space] ⇌ M2 Glucuronide [periplasm]. M2 Glucuronide diffusion extracellular to periplasm, no gene assigned.
- M2 Glucuronide [periplasm] + H+ [periplasm] → M2 Glucuronide [cytosol] + H+ [cytosol]. Glucuronate transport in via proton symport M2 Glucuronide, periplasmatic, no gene assigned.
- Gemfibrozil M2 (Benzyl Alcohol Metabolite) [cytosol] → Gemfibrozil M2 (Benzyl Alcohol Metabolite) [periplasm]. beta-glucuronidase reaction product export Gemfibrozil M2 (Benzyl Alcohol Metabolite), periplasmatic, no gene assigned.
- Gemfibrozil M2 (Benzyl Alcohol Metabolite) [extracellular space] ⇌ Gemfibrozil M2 (Benzyl Alcohol Metabolite) [periplasm]. Gemfibrozil M2 (Benzyl Alcohol Metabolite) diffusion extracellular to periplasm, no gene assigned.
- M1 Glucuronide [extracellular space] ⇌ M1 Glucuronide [periplasm]. M1 Glucuronide diffusion extracellular to periplasm, no gene assigned.
- M1 Glucuronide [periplasm] + H+ [periplasm] → M1 Glucuronide [cytosol] + H+ [cytosol]. Glucuronate transport in via proton symport M1 Glucuronide, periplasmatic, no gene assigned.
- Gemfibrozil M1 (4-Ring Hydroxylated Metabolite) [cytosol] → Gemfibrozil M1 (4-Ring Hydroxylated Metabolite) [periplasm]. beta-glucuronidase reaction product export Gemfibrozil M1 (4-Ring Hydroxylated Metabolite), periplasmatic, no gene assigned.
- Gemfibrozil M1 (4-Ring Hydroxylated Metabolite) [extracellular space] ⇌ Gemfibrozil M1 (4-Ring Hydroxylated Metabolite) [periplasm]. Gemfibrozil M1 (4-Ring Hydroxylated Metabolite) diffusion extracellular to periplasm, no gene assigned.
- Gemfibrozil [cytosol] → Gemfibrozil [periplasm]. beta-glucuronidase reaction product export Gemfibrozil, periplasmatic, no gene assigned.
- Gemfibrozil [extracellular space] ⇌ Gemfibrozil [periplasm]. Gemfibrozil diffusion extracellular to periplasm, no gene assigned.
- Guanosine [extracellular space] ⇌ Guanosine [periplasm]. Guanosine diffusion extracellular to periplasm, no gene assigned.
- Guanosine [periplasm] + H+ [periplasm] ⇌ Guanosine [cytosol] + H+ [cytosol]. Guanosine Transport in via Proton Symport Reversible, periplasmatic, no gene assigned.
- glucuronide-thiomethyl-acetaminophen conjugate [extracellular space] ⇌ glucuronide-thiomethyl-acetaminophen conjugate [periplasm]. glucuronide-thiomethyl-acetaminophen conjugate diffusion extracellular to periplasm, no gene assigned.
- glucuronide-thiomethyl-acetaminophen conjugate [periplasm] + H+ [periplasm] → glucuronide-thiomethyl-acetaminophen conjugate [cytosol] + H+ [cytosol]. Glucuronate transport in via proton symport glucuronide-thiomethyl-acetaminophen conjugate, periplasmatic, no gene assigned.
- H2O [extracellular space] ⇌ H2O [periplasm]. Water diffusion extracellular to periplasm, no gene assigned.
- H2O [periplasm] ⇌ H2O [cytosol]. H2O Transport via Diffusion, periplasmatic, no gene assigned.
- Hexadecanoate (n-C16:0) [extracellular space] ⇌ Hexadecanoate (n-C16:0) [periplasm]. Hexadecanoate (n-C16:0) diffusion extracellular to periplasm, no gene assigned.
- H+ [periplasm] + Hexadecanoate (n-C16:0) [periplasm] → H+ [cytosol] + Hexadecanoate (n-C16:0) [cytosol]. Hexadecanoate transport via proton symport, periplasmatic, no gene assigned.
- hexanesulfonate [extracellular space] ⇌ hexanesulfonate [periplasm]. hexanesulfonate diffusion extracellular to periplasm, no gene assigned.
- ATP [cytosol] + H2O [cytosol] + hexanesulfonate [periplasm] → ADP [cytosol] + H+ [cytosol] + hexanesulfonate [cytosol] + phosphate [cytosol]. hexanesulfonate transport via ABC system, periplasmatic, no gene assigned.
- ATP [cytosol] + H2O [cytosol] + Hg2+ [cytosol] → ADP [cytosol] + H+ [cytosol] + Hg2+ [periplasm] + phosphate [cytosol]. Mercury (Hg+2) ABC transporter, periplasmatic, no gene assigned.
- Hg2+ [extracellular space] ⇌ Hg2+ [periplasm]. Hg2+ diffusion extracellular to periplasm, no gene assigned.
- L-histidine [extracellular space] ⇌ L-histidine [periplasm]. L-histidine diffusion extracellular to periplasm, no gene assigned.
- L-histidine [cytosol] ⇌ L-histidine [periplasm]. Transport of L-Histidine by Y+ Transporter, periplasmatic, no gene assigned.
- ATP [cytosol] + H2O [cytosol] + L-histidine [periplasm] → ADP [cytosol] + H+ [cytosol] + L-histidine [cytosol] + phosphate [cytosol]. L-histidine transport via ABC system, periplasmatic (EC 3.6.3.21), no gene assigned.
- Hesperetin 3,7-Diglucuronide [extracellular space] ⇌ Hesperetin 3,7-Diglucuronide [periplasm]. Hesperetin 3,7-Diglucuronide diffusion extracellular to periplasm, no gene assigned.
- H+ [periplasm] + Hesperetin 3,7-Diglucuronide [periplasm] → H+ [cytosol] + Hesperetin 3,7-Diglucuronide [cytosol]. Glucuronate transport in via proton symport Hesperetin 3 7-Diglucuronide, periplasmatic, no gene assigned.
- Hesperetin 3-O-Glucuronide 7-Sulfate [extracellular space] ⇌ Hesperetin 3-O-Glucuronide 7-Sulfate [periplasm]. Hesperetin 3-O-Glucuronide 7-Sulfate diffusion extracellular to periplasm, no gene assigned.
- H+ [periplasm] + Hesperetin 3-O-Glucuronide 7-Sulfate [periplasm] → H+ [cytosol] + Hesperetin 3-O-Glucuronide 7-Sulfate [cytosol]. Glucuronate transport in via proton symport Hesperetin 3-O-Glucuronide 7-Sulfate, periplasmatic, no gene assigned.
- Hesperetin 3-O-Glucuronide (Aglycone Of Hesperidin) [extracellular space] ⇌ Hesperetin 3-O-Glucuronide (Aglycone Of Hesperidin) [periplasm]. Hesperetin 3-O-Glucuronide (Aglycone Of Hesperidin) diffusion extracellular to periplasm, no gene assigned.
- H+ [periplasm] + Hesperetin 3-O-Glucuronide (Aglycone Of Hesperidin) [periplasm] → H+ [cytosol] + Hesperetin 3-O-Glucuronide (Aglycone Of Hesperidin) [cytosol]. Glucuronate transport in via proton symport Hesperetin 3-O-Glucuronide (Aglycone Of Hesperidin), periplasmatic, no gene assigned.
- Hesperetin 3-O-Glucuronide (Aglycone Of Hesperidin) [cytosol] → Hesperetin 3-O-Glucuronide (Aglycone Of Hesperidin) [periplasm]. beta-glucuronidase reaction product export Hesperetin 3-O-Glucuronide (Aglycone Of Hesperidin), periplasmatic, no gene assigned.
- Hesperetin 3-O-Sulfate [cytosol] → Hesperetin 3-O-Sulfate [periplasm]. beta-glucuronidase reaction product export Hesperetin 3-O-Sulfate, periplasmatic, no gene assigned.
- Hesperetin 3-O-Sulfate [extracellular space] ⇌ Hesperetin 3-O-Sulfate [periplasm]. Hesperetin 3-O-Sulfate diffusion extracellular to periplasm, no gene assigned.
- Hesperetin 7-O-Glucuronide 3-Sulfate [extracellular space] ⇌ Hesperetin 7-O-Glucuronide 3-Sulfate [periplasm]. Hesperetin 7-O-Glucuronide 3-Sulfate diffusion extracellular to periplasm, no gene assigned.
- H+ [periplasm] + Hesperetin 7-O-Glucuronide 3-Sulfate [periplasm] → H+ [cytosol] + Hesperetin 7-O-Glucuronide 3-Sulfate [cytosol]. Glucuronate transport in via proton symport Hesperetin 7-O-Glucuronide 3-Sulfate, periplasmatic, no gene assigned.
- Hesperetin 7-O-Glucuronide (Aglycone Of Hesperidin) [extracellular space] ⇌ Hesperetin 7-O-Glucuronide (Aglycone Of Hesperidin) [periplasm]. Hesperetin 7-O-Glucuronide (Aglycone Of Hesperidin) diffusion extracellular to periplasm, no gene assigned.
- H+ [periplasm] + Hesperetin 7-O-Glucuronide (Aglycone Of Hesperidin) [periplasm] → H+ [cytosol] + Hesperetin 7-O-Glucuronide (Aglycone Of Hesperidin) [cytosol]. Glucuronate transport in via proton symport Hesperetin 7-O-Glucuronide (Aglycone Of Hesperidin), periplasmatic, no gene assigned.
- Hesperetin 7-O-Glucuronide (Aglycone Of Hesperidin) [cytosol] → Hesperetin 7-O-Glucuronide (Aglycone Of Hesperidin) [periplasm]. beta-glucuronidase reaction product export Hesperetin 7-O-Glucuronide (Aglycone Of Hesperidin), periplasmatic, no gene assigned.
- Hesperetin 7-O-Sulfate [cytosol] → Hesperetin 7-O-Sulfate [periplasm]. beta-glucuronidase reaction product export Hesperetin 7-O-Sulfate, periplasmatic, no gene assigned.
- Hesperetin 7-O-Sulfate [extracellular space] ⇌ Hesperetin 7-O-Sulfate [periplasm]. Hesperetin 7-O-Sulfate diffusion extracellular to periplasm, no gene assigned.
- Hesperetin [cytosol] → Hesperetin [periplasm]. beta-glucuronidase reaction product export Hesperetin, periplasmatic, no gene assigned.
- Hesperetin [extracellular space] ⇌ Hesperetin [periplasm]. Hesperetin diffusion extracellular to periplasm, no gene assigned.
- Hypoxanthine [extracellular space] ⇌ Hypoxanthine [periplasm]. Hypoxanthine diffusion extracellular to periplasm, no gene assigned.
- Hypoxanthine [periplasm] → Hypoxanthine [cytosol]. Hypoxanthine transport irreversible, periplasmatic, no gene assigned.
- H+ [extracellular space] ⇌ H+ [periplasm]. proton diffusion extracellular to periplasm, no gene assigned.
- ibuprofen acyl glucuronide [extracellular space] ⇌ ibuprofen acyl glucuronide [periplasm]. ibuprofen acyl glucuronide diffusion extracellular to periplasm, no gene assigned.
- H+ [periplasm] + ibuprofen acyl glucuronide [periplasm] → H+ [cytosol] + ibuprofen acyl glucuronide [cytosol]. Glucuronate transport in via proton symport ibuprofen acyl glucuronide, periplasmatic, no gene assigned.
- ibuprofen-S [cytosol] → ibuprofen-S [periplasm]. beta-glucuronidase reaction product export ibuprofen-S, periplasmatic, no gene assigned.
- ibuprofen-S [extracellular space] ⇌ ibuprofen-S [periplasm]. ibuprofen-S diffusion extracellular to periplasm, no gene assigned.
- L-isoleucine [extracellular space] ⇌ L-isoleucine [periplasm]. L-isoleucine diffusion extracellular to periplasm, no gene assigned.
- ATP [cytosol] + H2O [cytosol] + L-isoleucine [periplasm] → ADP [cytosol] + H+ [cytosol] + L-isoleucine [cytosol] + phosphate [cytosol]. L-isoleucine transport via ABC system, periplasmatic, no gene assigned.
- H+ [periplasm] + L-isoleucine [periplasm] ⇌ H+ [cytosol] + L-isoleucine [cytosol]. L-isoleucine reversible transport via proton symport, periplasmatic, no gene assigned.
- Indomethacin Glucuronide [extracellular space] ⇌ Indomethacin Glucuronide [periplasm]. Indomethacin Glucuronide diffusion extracellular to periplasm, no gene assigned.
- H+ [periplasm] + Indomethacin Glucuronide [periplasm] → H+ [cytosol] + Indomethacin Glucuronide [cytosol]. Glucuronate transport in via proton symport Indomethacin Glucuronide, periplasmatic, no gene assigned.
- Indomethacin [cytosol] → Indomethacin [periplasm]. beta-glucuronidase reaction product export Indomethacin, periplasmatic, no gene assigned.
- Indomethacin [extracellular space] ⇌ Indomethacin [periplasm]. Indomethacin diffusion extracellular to periplasm, no gene assigned.
- Indole [extracellular space] ⇌ Indole [periplasm]. Indole diffusion extracellular to periplasm, no gene assigned.
- H+ [periplasm] + Indole [periplasm] ⇌ H+ [cytosol] + Indole [cytosol]. Indole transport via proton symport, reversible, periplasmatic, no gene assigned.
- Inosine [extracellular space] ⇌ Inosine [periplasm]. Inosine diffusion extracellular to periplasm, no gene assigned.
- H+ [periplasm] + Inosine [periplasm] ⇌ H+ [cytosol] + Inosine [cytosol]. Inosine Transport in via Proton Symport, Reversible, periplasmatic, no gene assigned.
- Indanyl Glucuronide M1 [extracellular space] ⇌ Indanyl Glucuronide M1 [periplasm]. Indanyl Glucuronide M1 diffusion extracellular to periplasm, no gene assigned.
- H+ [periplasm] + Indanyl Glucuronide M1 [periplasm] → H+ [cytosol] + Indanyl Glucuronide M1 [cytosol]. Glucuronate transport in via proton symport Indanyl Glucuronide M1, periplasmatic, no gene assigned.
- Indinavir [cytosol] → Indinavir [periplasm]. beta-glucuronidase reaction product export Indinavir, periplasmatic, no gene assigned.
- Indinavir [extracellular space] ⇌ Indinavir [periplasm]. Indinavir diffusion extracellular to periplasm, no gene assigned.
- Isethionic acid [extracellular space] ⇌ Isethionic acid [periplasm]. Isethionic acid diffusion extracellular to periplasm, no gene assigned.
- ATP [cytosol] + H2O [cytosol] + Isethionic acid [periplasm] → ADP [cytosol] + H+ [cytosol] + Isethionic acid [cytosol] + phosphate [cytosol]. isethionate transport via ABC system, periplasmatic, no gene assigned.
- Isosorbide 5-Mononitrate 2-Beta-D-Glucuronide [extracellular space] ⇌ Isosorbide 5-Mononitrate 2-Beta-D-Glucuronide [periplasm]. Isosorbide 5-Mononitrate 2-Beta-D-Glucuronide diffusion extracellular to periplasm, no gene assigned.
- H+ [periplasm] + Isosorbide 5-Mononitrate 2-Beta-D-Glucuronide [periplasm] → H+ [cytosol] + Isosorbide 5-Mononitrate 2-Beta-D-Glucuronide [cytosol]. Glucuronate transport in via proton symport Isosorbide 5-Mononitrate 2-Beta-D-Glucuronide, periplasmatic, no gene assigned.
- Isosorbide 5-Mononitrate [cytosol] → Isosorbide 5-Mononitrate [periplasm]. beta-glucuronidase reaction product export Isosorbide 5-Mononitrate, periplasmatic, no gene assigned.
- Isosorbide 5-Mononitrate [extracellular space] ⇌ Isosorbide 5-Mononitrate [periplasm]. Isosorbide 5-Mononitrate  diffusion extracellular to periplasm, no gene assigned.
- Ketoprofen Glucuronide [extracellular space] ⇌ Ketoprofen Glucuronide [periplasm]. Ketoprofen Glucuronide diffusion extracellular to periplasm, no gene assigned.
- H+ [periplasm] + Ketoprofen Glucuronide [periplasm] → H+ [cytosol] + Ketoprofen Glucuronide [cytosol]. Glucuronate transport in via proton symport Ketoprofen Glucuronide, periplasmatic, no gene assigned.
- Ketoprofen (2-(3-Benzoylphenyl)Propionic Acid) [cytosol] → Ketoprofen (2-(3-Benzoylphenyl)Propionic Acid) [periplasm]. beta-glucuronidase reaction product export Ketoprofen (2-(3-Benzoylphenyl)Propionic Acid), periplasmatic, no gene assigned.
- Ketoprofen (2-(3-Benzoylphenyl)Propionic Acid) [extracellular space] ⇌ Ketoprofen (2-(3-Benzoylphenyl)Propionic Acid) [periplasm]. Ketoprofen (2-(3-Benzoylphenyl)Propionic Acid) diffusion extracellular to periplasm, no gene assigned.
- potassium [extracellular space] ⇌ potassium [periplasm]. potassium diffusion extracellular to periplasm, no gene assigned.